Valine degradation in Bacillus subtilis subsp. subtilis str. 168
Subsystem of Bacillus subtilis subsp. subtilis str. 168 SEED model (ModelSEED/ProjectNotebooks), a genome-scale metabolic model of Bacillus subtilis subsp. subtilis str. 168. It holds 6 reactions and 8 genes.

reaction | equation | compartment | EC | gene rule | PMID
2-Methylpropanoyl-CoA:oxygen 2,3-oxidoreductase | O2 + 2 Isobutyryl-CoA → 2 H2O + 2 Methacrylyl-CoA | cytosol | 1.3.99.2 | peg.2419 | -
(S)-3-Hydroxyisobutyryl-CoA hydro-lyase | H2O + Methacrylyl-CoA ⇌ (S)-3-Hydroxyisobutyryl-CoA | cytosol | 4.2.1.17 | (peg.1719) or (peg.2857) | -
3-Hydroxy-2-methylpropanoate:NAD+ oxidoreductase | NAD + 3-Hydroxyisobutyrate ⇌ NADH + H+ + 3-Oxo-2-methylpropanoate | cytosol | 1.1.1.31 | (peg.2420) or (peg.3289) | -
2-methylpropanoyl-CoA:enzyme N6-(dihydrolipoyl)lysine | Dihydrolipoamide + Isobutyryl-CoA ⇌ CoA + S-(2-Methylpropionyl)-dihydrolipoamide | cytosol | 2.3.1.168 | peg.2407 | -
rxn07431 | Lipoamide + 2-Methyl-1-hydroxypropyl-TPP ⇌ TPP + S-(2-Methylpropionyl)-dihydrolipoamide | cytosol | 1.2.4.4 | peg.2408 and peg.2409 | -
rxn07430 | TPP + H+ + 3-Methyl-2-oxobutanoate → CO2 + 2-Methyl-1-hydroxypropyl-TPP | cytosol | 1.2.4.4 | peg.2408 and peg.2409 | -